Starch and sucrose metabolism - Pseudoalteromonas maricaloris SCSIO 43202
KEGG pathway pfli00500
Organism: Pseudoalteromonas maricaloris SCSIO 43202 (Prokaryotes > Bacteria > other Gammaproteobacteria > Pseudoalteromonas)
The steps and any description are KEGG's general ones. This genome's genes are matched to them by orthology.
Class: Metabolism > Carbohydrate metabolism

## Glycogen biosynthesis, glucose-1P => glycogen/starch (module M00854, complete in this genome)
1) D-Glucose 1-phosphate => UDP-glucose. UTP + D-Glucose 1-phosphate <=> Diphosphate + UDP-glucose (R00289, EC 2.7.7.9). Catalysed by UTP--glucose-1-phosphate uridylyltransferase: galU (CTT31_02875), galU (CTT31_05680).
2) UDP-glucose => Amylose. Reaction R00292. No gene is listed for this step.
3) From the substrate of step 1: D-Glucose 1-phosphate => ADP-glucose. ATP + D-Glucose 1-phosphate <=> Diphosphate + ADP-glucose (R00948, EC 2.7.7.27). Catalysed by glucose-1-phosphate adenylyltransferase: glgC (CTT31_20480).
4) ADP-glucose => Amylose. ADP-glucose + Amylose <=> ADP + Amylose (R02421, EC 2.4.1.21). Catalysed by starch synthase: CTT31_20485.
5) Amylose <=> Starch (R02110, EC 2.4.1.18). Catalysed by 1,4-alpha-glucan branching enzyme: CTT31_20465.

## Glycogen degradation, glycogen => glucose-6P (module M00855, partly present)
1) Starch => D-Glucose 1-phosphate. Starch + Orthophosphate <=> Amylose + D-Glucose 1-phosphate (R02111, EC 2.4.1.1). Catalysed by glycogen phosphorylase: CTT31_20475; 4-alpha-glucanotransferase: malQ (CTT31_20460).
2) D-Glucose 1-phosphate <=> D-Glucose 6-phosphate (R08639, EC 5.4.2.2). Catalysed by phosphoglucomutase: CTT31_09295.

## Further reactions
  Starch => Maltodextrin. Starch + n H2O <=> (n+1) Maltodextrin (R11261, EC 3.2.1.68). Catalysed by isoamylase: glgX (CTT31_20470).
  D-Glucose => D-Glucose 6-phosphate. ATP + D-Glucose <=> ADP + D-Glucose 6-phosphate (R00299, EC 2.7.1.2). Catalysed by glucokinase: glk (CTT31_07155); glucokinase: CTT31_17880.
  alpha,alpha-Trehalose => D-Glucose. alpha,alpha-Trehalose + H2O <=> 2 D-Glucose (R00010, EC 3.2.1.28). Catalysed by alpha,alpha-trehalase: CTT31_10690.
  D-Glucose 6-phosphate <=> D-Fructose 6-phosphate (R00771, EC 5.3.1.9). Catalysed by glucose-6-phosphate isomerase: CTT31_06770.
  alpha,alpha-Trehalose => alpha,alpha'-Trehalose 6-phosphate. alpha,alpha-Trehalose + Protein N(pi)-phospho-L-histidine <=> alpha,alpha'-Trehalose 6-phosphate + Protein histidine (R02780, EC 2.7.1.201). Catalysed by sugar PTS system EIIA component: CTT31_10575.
  Cellobiose => D-Glucose. Cellobiose + H2O <=> 2 D-Glucose (R00306, EC 3.2.1.21). Catalysed by beta-glucosidase: CTT31_18955; beta-glucosidase: CTT31_18965.
  Cellodextrin => Cellobiose + D-Glucose. Cellodextrin + (n-2) H2O <=> (n-2) D-Glucose + Cellobiose (R02887, EC 3.2.1.21). Catalysed by beta-glucosidase: CTT31_18955; beta-glucosidase: CTT31_18965.
  Starch => D-Glucose. Starch + H2O <=> D-Glucose + Starch (R01790, EC 3.2.1.3). Catalysed by glucoamylase: CTT31_07145.
  Starch <=> Dextrin + Maltose (R02112, EC 3.2.1.1). Catalysed by alpha-amylase: CTT31_18380.
  Maltose => D-Glucose. Maltose + H2O <=> 2 D-Glucose (R00028, EC 3.2.1.20). Catalysed by alpha-glucosidase: CTT31_00675, CTT31_07120.
  Maltose => Maltose 6'-phosphate. Protein N(pi)-phospho-L-histidine + Maltose <=> Protein histidine + Maltose 6'-phosphate (R04111, EC 2.7.1.208). Catalysed by sugar PTS system EIIA component: CTT31_10575.
  Maltose => D-Glucose + Amylose. Amylose + n D-Glucose <=> n Maltose (R05196, EC 2.4.1.25). Catalysed by 4-alpha-glucanotransferase: malQ.
  Dextrin => D-Glucose. Dextrin + H2O <=> D-Glucose + Dextrin (R01791, EC 3.2.1.3). Catalysed by glucoamylase: CTT31_07145.
  Maltodextrin => Maltose. Maltodextrin + H2O <=> Maltose (R11262, EC 3.2.1.1). Catalysed by alpha-amylase: CTT31_18380.
  Sucrose => D-Glucose + D-Fructose. Sucrose + H2O <=> D-Fructose + D-Glucose (R00801, EC 3.2.1.20). Catalysed by alpha-glucosidase: CTT31_00675, CTT31_07120.
  D-Fructose => D-Fructose 6-phosphate. ATP + D-Fructose <=> ADP + D-Fructose 6-phosphate (R00760, EC 2.7.1.4). Catalysed by fructokinase: CTT31_21310, CTT31_19920.
  Sucrose <=> D-Fructose + D-Glucose 1-phosphate. Sucrose + Orthophosphate <=> D-Fructose + D-Glucose 1-phosphate (R00803, EC 2.4.1.7). Catalysed by sucrose phosphorylase: CTT31_19935.
  beta-D-Glucoside => D-Glucose. beta-D-Glucoside + H2O <=> D-Glucose + ROH (R03527, EC 3.2.1.21). Catalysed by beta-glucosidase: CTT31_18955; beta-glucosidase: CTT31_18965.

## Modules complete in this genome
  Glycogen biosynthesis, glucose-1P => glycogen/starch (M00854)
